Fatty acid biosynthesis in Ilyobacter polytropus (strain DSM 2926 / CuHBu1)
Subsystem of Path2Models BMID000000140881, a genome-scale metabolic model of Ilyobacter polytropus (strain DSM 2926 / CuHBu1). It holds 43 reactions and 12 genes.
The model assigns no subsystems; reactions are grouped by the KEGG pathway of their KEGG reaction, so a group may be only a fragment of its pathway. Arrows are two-way because the pipeline did not curate directions.

1. Hexadecanoyl-[acyl-carrier protein]:malonyl-CoA C-acyltransferase(decarboxylating, oxoacyl- and enoyl-reducing) (MNXR1835_i), EC 1.3.1.9, 2.3.1.86
   H(+) + NADH(2-) + trans-Hexadec-2-enoyl-[acp] <=> NAD(+) + palmitoyl-[acyl-carrier protein]  (intracellular)
   Genes: Ilyop_2253

2. R07762 (MNXR36453_i), EC 2.3.1.179, 2.3.1.199, 2.3.1.41
   CO(2) + 3-Oxostearoyl-[acp] + holo-[acyl-carrier protein] <=> carboxyacetyl-[acyl-carrier protein] + palmitoyl-[acyl-carrier protein]  (intracellular)
   Genes: Ilyop_1507

3. Hexadecanoyl-[acyl-carrier protein:malonyl-CoA C-acyltransferase(decarboxylating, oxoacyl- and enoyl-reducing and thioester-hydrolysing) (MNXR1836_i), EC 1.3.1.10, 2.3.1.85
   H(+) + trans-Hexadec-2-enoyl-[acp] + NADPH <=> NADP(+) + palmitoyl-[acyl-carrier protein]  (intracellular)
   Genes: Ilyop_2253

4. R07763 (MNXR192_i), EC 1.1.1.100
   H(+) + 3-Oxostearoyl-[acp] + NADPH <=> 3-Hydroxyoctadecanoyl-[acp] + NADP(+)  (intracellular)
   Genes: Ilyop_0274 or Ilyop_1509 or Ilyop_2112

5. R07764 (MNXR148_i), EC 4.2.1.134
   H2O + (2E)-Octadecenoyl-[acp] <=> 3-Hydroxyoctadecanoyl-[acp]  (intracellular)
   Genes: Ilyop_1114

6. (3R)-3-Hydroxypalmitoyl-[acyl-carrier-protein]:NADP+ oxidoreductase (MNXR190_i), EC 1.1.1.100, 2.3.1.85, 2.3.1.86
   H(+) + 3-oxopalmitoyl-[acyl-carrier protein] + NADPH <=> (3R)-3-Hydroxypalmitoyl-[acyl-carrier protein] + NADP(+)  (intracellular)
   Genes: Ilyop_0274 or Ilyop_1509 or Ilyop_2112

7. (3R)-3-Hydroxypalmitoyl-[acyl-carrier-protein] hydro-lyase (MNXR146_i), EC 2.3.1.85, 2.3.1.86, 4.2.1.59, 4.2.1.61
   H2O + trans-Hexadec-2-enoyl-[acp] <=> (3R)-3-Hydroxypalmitoyl-[acyl-carrier protein]  (intracellular)
   Genes: Ilyop_1114

8. (3R)-3-Hydroxytetradecanoyl-[acyl-carrier-protein]:NADP+ oxidoreductase (MNXR188_i), EC 1.1.1.100, 2.3.1.85, 2.3.1.86
   H(+) + 3-Oxotetradecanoyl-[acp] + NADPH <=> (3R)-3-Hydroxytetradecanoyl-[acyl-carrier protein] + NADP(+)  (intracellular)
   Genes: Ilyop_0274 or Ilyop_1509 or Ilyop_2112

9. (3R)-3-Hydroxypalmitoyl-[acyl-carrier-protein] hydro-lyase (MNXR144_i), EC 2.3.1.85, 2.3.1.86, 4.2.1.59, 4.2.1.61
   H2O + trans-Tetradec-2-enoyl-[acp] <=> (3R)-3-Hydroxytetradecanoyl-[acyl-carrier protein]  (intracellular)
   Genes: Ilyop_1114

10. (3R)-3-Hydroxydodecanoyl-[acyl-carrier-protein]:NADP+ oxidoreductase (MNXR186_i), EC 1.1.1.100, 2.3.1.85, 2.3.1.86
   H(+) + 3-Oxododecanoyl-[acp] + NADPH <=> (R)-3-Hydroxydodecanoyl-[acp] + NADP(+)  (intracellular)
   Genes: Ilyop_0274 or Ilyop_1509 or Ilyop_2112

11. (3R)-3-Hydroxybutanoyl-[acyl-carrier-protein] hydro-lyase (MNXR142_i), EC 2.3.1.85, 2.3.1.86, 4.2.1.58, 4.2.1.59, 4.2.1.60, 4.2.1.61
   H2O + trans-Dodec-2-enoyl-[acp] <=> (R)-3-Hydroxydodecanoyl-[acp]  (intracellular)
   Genes: Ilyop_1114

12. (3R)-3-Hydroxydecanoyl-[acyl-carrier-protein]:NADP+ oxidoreductase (MNXR185_i), EC 1.1.1.100, 2.3.1.85, 2.3.1.86
   H(+) + 3-Oxodecanoyl-[acp] + NADPH <=> (3R)-3-Hydroxydecanoyl-[acyl-carrier protein] + NADP(+)  (intracellular)
   Genes: Ilyop_0274 or Ilyop_1509 or Ilyop_2112

13. (3R)-3-Hydroxybutanoyl-[acyl-carrier-protein] hydro-lyase (MNXR141_i), EC 2.3.1.85, 2.3.1.86, 4.2.1.58, 4.2.1.59, 4.2.1.60, 4.2.1.61
   H2O + trans-Dec-2-enoyl-[acp] <=> (3R)-3-Hydroxydecanoyl-[acyl-carrier protein]  (intracellular)
   Genes: Ilyop_1114

14. (3R)-3-Hydroxyoctanoyl-[acyl-carrier-protein]:NADP+ oxidoreductase (MNXR196_i), EC 1.1.1.100, 2.3.1.85, 2.3.1.86
   H(+) + 3-Oxooctanoyl-[acp] + NADPH <=> (3R)-3-Hydroxyoctanoyl-[acyl-carrier protein] + NADP(+)  (intracellular)
   Genes: Ilyop_0274 or Ilyop_1509 or Ilyop_2112

15. (3R)-3-Hydroxybutanoyl-[acyl-carrier-protein] hydro-lyase (MNXR152_i), EC 2.3.1.85, 2.3.1.86, 4.2.1.58, 4.2.1.59, 4.2.1.61
   H2O + trans-Oct-2-enoyl-[acp] <=> (3R)-3-Hydroxyoctanoyl-[acyl-carrier protein]  (intracellular)
   Genes: Ilyop_1114

16. (3R)-3-Hydroxyhexanoyl-[acyl-carrier-protein]:NADP+ oxidoreductase (MNXR195_i), EC 1.1.1.100, 2.3.1.85, 2.3.1.86
   H(+) + 3-Oxohexanoyl-[acp] + NADPH <=> (R)-3-Hydroxyhexanoyl-[acp] + NADP(+)  (intracellular)
   Genes: Ilyop_0274 or Ilyop_1509 or Ilyop_2112

17. (3R)-3-Hydroxybutanoyl-[acyl-carrier-protein] hydro-lyase (MNXR151_i), EC 2.3.1.85, 2.3.1.86, 4.2.1.58, 4.2.1.59
   H2O + trans-Hex-2-enoyl-[acp] <=> (R)-3-Hydroxyhexanoyl-[acp]  (intracellular)
   Genes: Ilyop_1114

18. (3R)-3-Hydroxybutanoyl-[acyl-carrier protein]:NADP+ oxidoreductase (MNXR15709_i), EC 1.1.1.100, 2.3.1.85, 2.3.1.86
   H(+) + acetoacetyl-[acyl-carrier protein] + NADPH <=> NADP(+) + (3R)-3-Hydroxybutanoyl-[acyl-carrier protein]  (intracellular)
   Genes: Ilyop_0274 or Ilyop_1509 or Ilyop_2112

19. (3R)-3-Hydroxybutanoyl-[acyl-carrier-protein] hydro-lyase (MNXR7646_i), EC 4.2.1.58, 4.2.1.59
   H2O + But-2-enoyl-[acyl-carrier protein] <=> (3R)-3-Hydroxybutanoyl-[acyl-carrier protein]  (intracellular)
   Genes: Ilyop_1114

20. Tetradecanoyl-[acyl-carrier protein]:malonyl-CoA C-acyltransferase(decarboxylating, oxoacyl- and enoyl-reducing and thioester-hydrolysing) (MNXR1832_i), EC 1.3.1.10, 2.3.1.85
   H(+) + trans-Tetradec-2-enoyl-[acp] + NADPH <=> NADP(+) + myristoyl-[acyl-carrier protein]  (intracellular)
   Genes: Ilyop_2253

21. Tetradecanoyl-[acyl-carrier protein]:malonyl-CoA C-acyltransferase(decarboxylating, oxoacyl- and enoyl-reducing) (MNXR1831_i), EC 1.3.1.9, 2.3.1.86
   H(+) + NADH(2-) + trans-Tetradec-2-enoyl-[acp] <=> myristoyl-[acyl-carrier protein] + NAD(+)  (intracellular)
   Genes: Ilyop_2253

22. Tetradecanoyl-[acyl-carrier protein]:malonyl-[acyl-carrier-protein] C-acyltransferase (decarboxylating) (MNXR36129_i), EC 2.3.1.179, 2.3.1.180, 2.3.1.41, 2.3.1.85, 2.3.1.86
   CO(2) + 3-oxopalmitoyl-[acyl-carrier protein] + holo-[acyl-carrier protein] <=> carboxyacetyl-[acyl-carrier protein] + myristoyl-[acyl-carrier protein]  (intracellular)
   Genes: Ilyop_1507

23. Acyl-[acyl-carrier-protein]:malonyl-[acyl-carrier-protein] C-acyltransferase (decarboxylating) (MNXR36022_i), EC 2.3.1.179, 2.3.1.180, 2.3.1.41, 2.3.1.85, 2.3.1.86
   acetyl-[acyl-carrier protein] + carboxyacetyl-[acyl-carrier protein] <=> acetoacetyl-[acyl-carrier protein] + CO(2) + holo-[acyl-carrier protein]  (intracellular)
   Genes: Ilyop_1511 or Ilyop_1507

24. acetyl-CoA:[acyl-carrier-protein] S-acetyltransferase (MNXR35617_i), EC 2.3.1.179, 2.3.1.180, 2.3.1.38, 2.3.1.41, 2.3.1.85, 2.3.1.86
   CoA + acetyl-[acyl-carrier protein] <=> acetyl-CoA(4-) + holo-[acyl-carrier protein]  (intracellular)
   Genes: Ilyop_1511

25. dodecanoyl-[acyl-carrier-protein]:malonyl-[acyl-carrier-protein] C-acyltransferase (decarboxylating) (MNXR54913_i), EC 2.3.1.179, 2.3.1.180, 2.3.1.41, 2.3.1.85, 2.3.1.86
   CO(2) + 3-Oxotetradecanoyl-[acp] + holo-[acyl-carrier protein] <=> carboxyacetyl-[acyl-carrier protein] + a dodecanoyl-[acp]  (intracellular)
   Genes: Ilyop_1507

26. Dodecanoyl-[acyl-carrier protein]:malonyl-CoA C-acyltransferase(decarboxylating, oxoacyl- and enoyl-reducing) (MNXR55308_i), EC 1.3.1.9, 2.3.1.86
   H(+) + NADH(2-) + trans-Dodec-2-enoyl-[acp] <=> a dodecanoyl-[acp] + NAD(+)  (intracellular)
   Genes: Ilyop_2253

27. Dodecanoyl-[acyl-carrier protein]: malonyl-CoA C-acyltransferase(decarboxylating, oxoacyl- and enoyl-reducing and thioester-hydrolysing) (MNXR55309_i), EC 1.3.1.10, 2.3.1.85
   H(+) + trans-Dodec-2-enoyl-[acp] + NADPH <=> NADP(+) + a dodecanoyl-[acp]  (intracellular)
   Genes: Ilyop_2253

28. Dodecanoyl-[acyl-carrier-protein] hydrolase (MNXR36855_i), EC 3.1.2.14, 3.1.2.21
   H2O + a dodecanoyl-[acp] <=> H(+) + laurate + holo-[acyl-carrier protein]  (intracellular)

29. Decanoyl-[acyl-carrier protein]:malonyl-[acyl-carrier-protein] C-acyltransferase (decarboxylating) (MNXR36128_i), EC 2.3.1.179, 2.3.1.180, 2.3.1.41, 2.3.1.85, 2.3.1.86
   CO(2) + 3-Oxododecanoyl-[acp] + holo-[acyl-carrier protein] <=> decanoyl-[acyl-carrier protein] + carboxyacetyl-[acyl-carrier protein]  (intracellular)
   Genes: Ilyop_1507

30. Decanoyl-[acyl-carrier protein]:malonyl-CoA C-acyltransferase(decarboxylating, oxoacyl- and enoyl-reducing) (MNXR1825_i), EC 1.3.1.9, 2.3.1.86
   H(+) + NADH(2-) + trans-Dec-2-enoyl-[acp] <=> decanoyl-[acyl-carrier protein] + NAD(+)  (intracellular)
   Genes: Ilyop_2253

31. Decanoyl-[acyl-carrier protein]:malonyl-CoA C-acyltransferase(decarboxylating, oxoacyl- and enoyl-reducing and thioester-hydrolysing) (MNXR1826_i), EC 1.3.1.10, 2.3.1.85
   H(+) + trans-Dec-2-enoyl-[acp] + NADPH <=> decanoyl-[acyl-carrier protein] + NADP(+)  (intracellular)
   Genes: Ilyop_2253

32. Octanoyl-[acyl-carrier protein]:malonyl-CoA C-acyltransferase(decarboxylating, oxoacyl- and enoyl-reducing and thioester-hydrolysing) (MNXR1848_i), EC 1.3.1.10, 2.3.1.85
   H(+) + trans-Oct-2-enoyl-[acp] + NADPH <=> NADP(+) + octanoyl-[acyl-carrier protein]  (intracellular)
   Genes: Ilyop_2253

33. Hexanoyl-[acyl-carrier protein]:oxoacyl- and enoyl-reducing and thioester-hydrolysing) (MNXR1846_i), EC 1.3.1.10, 2.3.1.85
   H(+) + trans-Hex-2-enoyl-[acp] + NADPH <=> Hexanoyl-[acp] + NADP(+)  (intracellular)
   Genes: Ilyop_2253

34. Hexanoyl-[acyl-carrier protein]:malonyl-CoA C-acyltransferase(decarboxylating, oxoacyl- and enoyl-reducing) (MNXR1845_i), EC 1.3.1.9, 2.3.1.86
   H(+) + NADH(2-) + trans-Hex-2-enoyl-[acp] <=> Hexanoyl-[acp] + NAD(+)  (intracellular)
   Genes: Ilyop_2253

35. hexanoyl-[acyl-carrier protein]:malonyl-[acyl-carrier-protein] C-acyltransferase (decarboxylating) (MNXR36126_i), EC 2.3.1.179, 2.3.1.180, 2.3.1.41, 2.3.1.85, 2.3.1.86
   CO(2) + 3-Oxooctanoyl-[acp] + holo-[acyl-carrier protein] <=> carboxyacetyl-[acyl-carrier protein] + Hexanoyl-[acp]  (intracellular)
   Genes: Ilyop_1507

36. Octanoyl-[acyl-carrier protein]:malonyl-[acyl-carrier-protein] C-acyltransferase (decarboxylating) (MNXR36127_i), EC 2.3.1.179, 2.3.1.180, 2.3.1.41, 2.3.1.85, 2.3.1.86
   CO(2) + 3-Oxodecanoyl-[acp] + holo-[acyl-carrier protein] <=> carboxyacetyl-[acyl-carrier protein] + octanoyl-[acyl-carrier protein]  (intracellular)
   Genes: Ilyop_1507

37. butyryl-[acyl-carrier protein]:malonyl-[acyl-carrier-protein] C-acyltransferase (decarboxylating) (MNXR36125_i), EC 2.3.1.179, 2.3.1.180, 2.3.1.41, 2.3.1.85, 2.3.1.86
   CO(2) + 3-Oxohexanoyl-[acp] + holo-[acyl-carrier protein] <=> carboxyacetyl-[acyl-carrier protein] + Butyryl-[acp]  (intracellular)
   Genes: Ilyop_1507

38. Butyryl-[acyl-carrier protein]:malonyl-CoA C-acyltransferase(decarboxylating, oxoacyl- and enoyl-reducing) (MNXR1843_i), EC 1.3.1.9, 2.3.1.86
   H(+) + NADH(2-) + But-2-enoyl-[acyl-carrier protein] <=> Butyryl-[acp] + NAD(+)  (intracellular)
   Genes: Ilyop_2253

39. Butyryl-[acyl-carrier protein]:malonyl-CoA C-acyltransferase(decarboxylating, oxoacyl- and enoyl-reducing and thioester-hydrolysing) (MNXR1844_i), EC 1.3.1.10
   H(+) + But-2-enoyl-[acyl-carrier protein] + NADPH <=> Butyryl-[acp] + NADP(+)  (intracellular)
   Genes: Ilyop_2253

40. Octanoyl-[acyl-carrier protein]:malonyl-CoA C-acyltransferase(decarboxylating, oxoacyl- and enoyl-reducing) (MNXR1847_i), EC 1.3.1.9, 2.3.1.86
   H(+) + NADH(2-) + trans-Oct-2-enoyl-[acp] <=> NAD(+) + octanoyl-[acyl-carrier protein]  (intracellular)
   Genes: Ilyop_2253

41. R07765 (MNXR1839_i), EC 1.3.1.93
   H(+) + NADH(2-) + (2E)-Octadecenoyl-[acp] <=> Octadecanoyl-[acyl-carrier protein] + NAD(+)  (intracellular)
   Genes: Ilyop_2253

42. Malonyl-CoA:[acyl-carrier-protein] S-malonyltransferase (MNXR35619_i), EC 2.3.1.0, 2.3.1.39, 2.3.1.85, 2.3.1.86
   CoA + carboxyacetyl-[acyl-carrier protein] <=> malonyl-CoA(5-) + holo-[acyl-carrier protein]  (intracellular)
   Genes: Ilyop_1510

43. Acetyl-CoA:carbon-dioxide ligase (ADP-forming) (MNXR358_i), EC 6.4.1.2
   H(+) + malonyl-CoA(5-) + ADP + phosphate <=> acetyl-CoA(4-) + ATP + bicarbonate  (intracellular)
   Genes: Ilyop_0401 or Ilyop_0402 or Ilyop_0678 or Ilyop_1470